Ubiquinone and other terpenoid-quinone biosynthesis in [Clostridium] citroniae (metagenomic species pangenome msp_0713)
Subsystem of Gut microbiome atlas model msp_0713, a genome-scale metabolic model of [Clostridium] citroniae (metagenomic species pangenome msp_0713). It holds 6 reactions.
The model file names no subsystems; reactions are grouped by the subsystem or pathway that their identifiers have in BiGG, VMH, KEGG or MetaCyc, so a group may be only a fragment of its pathway.

- 2-Oxoglutarate + L-Tyrosine <=> L-Glutamate + p-hydroxyphenylpyruvate in the cytosol. L-Tyrosine:2-oxoglutarate aminotransferase (EC 2.6.1.1, 2.6.1.1, 2.6.1.9, 2.6.1.5, 2.6.1.57, 2.6.1.9), no gene assigned.
- H+ + 3-Octaprenyl-4-hydroxybenzoate => CO2 + 2-Octaprenylphenol in the cytosol. Octaprenyl-hydroxybenzoate decarboxylase (EC 4.1.1.-), no gene assigned.
- S-Adenosyl-L-methionine + 2-Octaprenyl-6-hydroxyphenol => S-Adenosyl-homocysteine + H+ + 2-Octaprenyl-6-methoxyphenol in the cytosol. 2-octaprenyl-6-hydroxyphenol methylase (EC 2.1.1.64), no gene assigned.
- S-Adenosyl-L-methionine + 2-Octaprenyl-3-methyl-5-hydroxy-6-methoxy-1,4-benzoquinone <=> S-Adenosyl-homocysteine + Ubiquinone-8 in the cytosol. 3-demethylubiquinone-9 3-o-methyltransferase (EC 2.1.1.64), no gene assigned.
- S-Adenosyl-L-methionine + 3-Polyprenylcatechol <=> S-Adenosyl-homocysteine + 2-Polyprenyl-6-methoxyphenol in the cytosol. S-adenosyl-L-methionine:3-polyprenylcatechol 1-O-methyltransferase (EC 2.1.1.-), no gene assigned.
- CO2 + 2-Polyprenylphenol <=> H+ + 4-Hydroxy-3-polyprenylbenzoate in the cytosol. rxn11642 (EC 4.1.1.-), no gene assigned.